Pathway: Biosynthesis of secondary metabolites - Gluconobacter thailandicus (part 1 of 2)
KEGG pathway gti01110
Organism: Gluconobacter thailandicus (Prokaryotes > Bacteria > Alphaproteobacteria > Gluconobacter)
The steps and any description are KEGG's general ones. This genome's genes are matched to them by orthology.
Class: Pathway map

## Valine/isoleucine biosynthesis, pyruvate => valine / 2-oxobutanoate => isoleucine (module M00019, complete in this genome)
(1) Pyruvate <=> (S)-2-Acetolactate. (S)-2-Acetolactate + CO2 <=> 2 Pyruvate (R00226, EC 2.2.1.6). Catalysed by acetolactate synthase I/II/III large subunit: ilvB (FXF46_05875); acetolactate synthase I/III small subunit: ilvN (FXF46_05880).
(2) (S)-2-Acetolactate <=> 3-Hydroxy-3-methyl-2-oxobutanoic acid (R05071, EC 1.1.1.86). Catalysed by ketol-acid reductoisomerase: ilvC (FXF46_05885).
(3) 3-Hydroxy-3-methyl-2-oxobutanoic acid <=> (R)-2,3-Dihydroxy-3-methylbutanoate. (R)-2,3-Dihydroxy-3-methylbutanoate + NADP+ <=> 3-Hydroxy-3-methyl-2-oxobutanoic acid + NADPH + H+ (R04440, EC 1.1.1.86). Catalysed by ketol-acid reductoisomerase: ilvC.
Alternative to steps 2-3: (S)-2-Acetolactate => (R)-2,3-Dihydroxy-3-methylbutanoate. (R)-2,3-Dihydroxy-3-methylbutanoate + NADP+ <=> (S)-2-Acetolactate + NADPH + H+ (R04439, EC 1.1.1.86). Catalysed by ketol-acid reductoisomerase: ilvC.
(4) (R)-2,3-Dihydroxy-3-methylbutanoate <=> 3-Methyl-2-oxobutanoic acid. (R)-2,3-Dihydroxy-3-methylbutanoate <=> 3-Methyl-2-oxobutanoic acid + H2O (R04441, EC 4.2.1.9). Catalysed by dihydroxy-acid dehydratase: ilvD (FXF46_14875).
(5) 3-Methyl-2-oxobutanoic acid <=> L-Valine. L-Valine + 2-Oxoglutarate <=> 3-Methyl-2-oxobutanoic acid + L-Glutamate (R01214, EC 2.6.1.42). Catalysed by branched-chain amino acid aminotransferase: FXF46_01915.
(6) New starting compound: 2-Oxobutanoate <=> (S)-2-Aceto-2-hydroxybutanoate. Pyruvate + 2-Oxobutanoate <=> (S)-2-Aceto-2-hydroxybutanoate + CO2 (R08648, EC 2.2.1.6). Catalysed by acetolactate synthase I/II/III large subunit: ilvB; acetolactate synthase I/III small subunit: ilvN.
(7) (S)-2-Aceto-2-hydroxybutanoate <=> (R)-3-Hydroxy-3-methyl-2-oxopentanoate (R05069, EC 1.1.1.86). Catalysed by ketol-acid reductoisomerase: ilvC.
(8) (R)-3-Hydroxy-3-methyl-2-oxopentanoate <=> (R)-2,3-Dihydroxy-3-methylpentanoate. (R)-2,3-Dihydroxy-3-methylpentanoate + NADP+ <=> (R)-3-Hydroxy-3-methyl-2-oxopentanoate + NADPH + H+ (R05068, EC 1.1.1.86). Catalysed by ketol-acid reductoisomerase: ilvC.
(9) (R)-2,3-Dihydroxy-3-methylpentanoate <=> (S)-3-Methyl-2-oxopentanoic acid. (R)-2,3-Dihydroxy-3-methylpentanoate <=> (S)-3-Methyl-2-oxopentanoic acid + H2O (R05070, EC 4.2.1.9). Catalysed by dihydroxy-acid dehydratase: ilvD.
(10) (S)-3-Methyl-2-oxopentanoic acid <=> L-Isoleucine. L-Isoleucine + 2-Oxoglutarate <=> (S)-3-Methyl-2-oxopentanoic acid + L-Glutamate (R02199, EC 2.6.1.42). Catalysed by branched-chain amino acid aminotransferase: FXF46_01915.

## Histidine biosynthesis, PRPP => histidine (module M00026, complete in this genome)
(1) 5-Phospho-alpha-D-ribose 1-diphosphate <=> 1-(5-Phospho-D-ribosyl)-ATP. 1-(5-Phospho-D-ribosyl)-ATP + Diphosphate <=> ATP + 5-Phospho-alpha-D-ribose 1-diphosphate (R01071, EC 2.4.2.17). Catalysed by ATP phosphoribosyltransferase: FXF46_05390; ATP phosphoribosyltransferase regulatory subunit: FXF46_02890.
(2) 1-(5-Phospho-D-ribosyl)-ATP <=> Phosphoribosyl-AMP. 1-(5-Phospho-D-ribosyl)-ATP + H2O <=> Phosphoribosyl-AMP + Diphosphate (R04035, EC 3.6.1.31). Catalysed by phosphoribosyl-ATP pyrophosphohydrolase: FXF46_02085, FXF46_08565.
(3) Phosphoribosyl-AMP <=> 5-(5-Phospho-D-ribosylaminoformimino)-1-(5-phosphoribosyl)-imidazole-4-carboxamide. Phosphoribosyl-AMP + H2O <=> 5-(5-Phospho-D-ribosylaminoformimino)-1-(5-phosphoribosyl)-imidazole-4-carboxamide (R04037, EC 3.5.4.19). Catalysed by phosphoribosyl-AMP cyclohydrolase: hisI (FXF46_10655).
(4) 5-(5-Phospho-D-ribosylaminoformimino)-1-(5-phosphoribosyl)-imidazole-4-carboxamide <=> N-(5'-Phospho-D-1'-ribulosylformimino)-5-amino-1-(5''-phospho-D-ribosyl)-4-imidazolecarboxamide (R04640, EC 5.3.1.16). Catalysed by phosphoribosylformimino-5-aminoimidazole carboxamide ribotide isomerase: hisA (FXF46_02075).
(5) N-(5'-Phospho-D-1'-ribulosylformimino)-5-amino-1-(5''-phospho-D-ribosyl)-4-imidazolecarboxamide <=> D-erythro-1-(Imidazol-4-yl)glycerol 3-phosphate. N-(5'-Phospho-D-1'-ribulosylformimino)-5-amino-1-(5''-phospho-D-ribosyl)-4-imidazolecarboxamide + L-Glutamine <=> D-erythro-1-(Imidazol-4-yl)glycerol 3-phosphate + 1-(5'-Phosphoribosyl)-5-amino-4-imidazolecarboxamide + L-Glutamate (R04558, EC 4.3.2.10). Catalysed by imidazole glycerol-phosphate synthase subunit HisF: hisF (FXF46_02080); imidazole glycerol-phosphate synthase subunit HisH: hisH (FXF46_02070).
(6) D-erythro-1-(Imidazol-4-yl)glycerol 3-phosphate <=> 3-(Imidazol-4-yl)-2-oxopropyl phosphate. D-erythro-1-(Imidazol-4-yl)glycerol 3-phosphate <=> 3-(Imidazol-4-yl)-2-oxopropyl phosphate + H2O (R03457, EC 4.2.1.19). Catalysed by imidazoleglycerol-phosphate dehydratase: hisB (FXF46_02060).
(7) 3-(Imidazol-4-yl)-2-oxopropyl phosphate <=> L-Histidinol phosphate. L-Histidinol phosphate + 2-Oxoglutarate <=> 3-(Imidazol-4-yl)-2-oxopropyl phosphate + L-Glutamate (R03243, EC 2.6.1.9). Catalysed by histidinol-phosphate aminotransferase: FXF46_08875, FXF46_13805.
(8) L-Histidinol phosphate <=> L-Histidinol. L-Histidinol phosphate + H2O <=> L-Histidinol + Orthophosphate (R03013, EC 3.1.3.15). Catalysed by histidinol-phosphatase: FXF46_15265.
(9) L-Histidinol <=> L-Histidinal. L-Histidinol + NAD+ <=> L-Histidinal + NADH + H+ (R03012, EC 1.1.1.23). Catalysed by histidinol dehydrogenase: hisD (FXF46_05395).
(10) L-Histidinal <=> L-Histidine. L-Histidinal + H2O + NAD+ <=> L-Histidine + NADH + H+ (R01163, EC 1.1.1.23). Catalysed by histidinol dehydrogenase: hisD.

## Shikimate pathway, phosphoenolpyruvate + erythrose-4P => chorismate (module M00022, complete in this genome)
(1) Phosphoenolpyruvate + D-Erythrose 4-phosphate <=> 2-Dehydro-3-deoxy-D-arabino-heptonate 7-phosphate. Phosphoenolpyruvate + D-Erythrose 4-phosphate + H2O <=> 2-Dehydro-3-deoxy-D-arabino-heptonate 7-phosphate + Orthophosphate (R01826, EC 2.5.1.54). Catalysed by 3-deoxy-7-phosphoheptulonate synthase: FXF46_09765.
(2) 2-Dehydro-3-deoxy-D-arabino-heptonate 7-phosphate <=> 3-Dehydroquinate. 2-Dehydro-3-deoxy-D-arabino-heptonate 7-phosphate <=> 3-Dehydroquinate + Orthophosphate (R03083, EC 4.2.3.4). Catalysed by shikimate kinase / 3-dehydroquinate synthase: FXF46_09105.
(3) 3-Dehydroquinate <=> 3-Dehydroshikimate. 3-Dehydroquinate <=> 3-Dehydroshikimate + H2O (R03084, EC 4.2.1.10). Catalysed by 3-dehydroquinate dehydratase II: aroQ (FXF46_01835).
(4) 3-Dehydroshikimate <=> Shikimate. Shikimate + NADP+ <=> 3-Dehydroshikimate + NADPH + H+ (R02413, EC 1.1.1.25). Catalysed by shikimate dehydrogenase: FXF46_10345.
(5) Shikimate <=> Shikimate 3-phosphate. ATP + Shikimate <=> ADP + Shikimate 3-phosphate (R02412, EC 2.7.1.71). Catalysed by shikimate kinase / 3-dehydroquinate synthase: FXF46_09105.
(6) Shikimate 3-phosphate <=> 5-O-(1-Carboxyvinyl)-3-phosphoshikimate. Phosphoenolpyruvate + Shikimate 3-phosphate <=> Orthophosphate + 5-O-(1-Carboxyvinyl)-3-phosphoshikimate (R03460, EC 2.5.1.19). Catalysed by 3-phosphoshikimate 1-carboxyvinyltransferase: aroA (FXF46_07675).
(7) 5-O-(1-Carboxyvinyl)-3-phosphoshikimate <=> Chorismate. 5-O-(1-Carboxyvinyl)-3-phosphoshikimate <=> Chorismate + Orthophosphate (R01714, EC 4.2.3.5). Catalysed by chorismate synthase: aroC (FXF46_10490).

## Tryptophan biosynthesis, chorismate => tryptophan (module M00023, complete in this genome)
(1) Chorismate <=> Anthranilate. Chorismate + Ammonia <=> Anthranilate + Pyruvate + H2O (R00985, EC 4.1.3.27). Catalysed by anthranilate synthase component I: trpE (FXF46_13960); anthranilate synthase component II: FXF46_13965. Alternatively: Chorismate + L-Glutamine <=> Anthranilate + Pyruvate + L-Glutamate (R00986, EC 4.1.3.27). Catalysed by anthranilate synthase component I: trpE; anthranilate synthase component II: FXF46_13965.
(2) Anthranilate <=> N-(5-Phospho-D-ribosyl)anthranilate. N-(5-Phospho-D-ribosyl)anthranilate + Diphosphate <=> Anthranilate + 5-Phospho-alpha-D-ribose 1-diphosphate (R01073, EC 2.4.2.18). Catalysed by anthranilate phosphoribosyltransferase: trpD (FXF46_13970).
(3) N-(5-Phospho-D-ribosyl)anthranilate <=> 1-(2-Carboxyphenylamino)-1-deoxy-D-ribulose 5-phosphate (R03509, EC 5.3.1.24). Catalysed by phosphoribosylanthranilate isomerase: FXF46_13700.
(4) 1-(2-Carboxyphenylamino)-1-deoxy-D-ribulose 5-phosphate <=> Indoleglycerol phosphate. 1-(2-Carboxyphenylamino)-1-deoxy-D-ribulose 5-phosphate <=> Indoleglycerol phosphate + CO2 + H2O (R03508, EC 4.1.1.48). Catalysed by indole-3-glycerol phosphate synthase: trpC (FXF46_13975).
(5) Indoleglycerol phosphate <=> L-Tryptophan. L-Serine + Indoleglycerol phosphate <=> L-Tryptophan + D-Glyceraldehyde 3-phosphate + H2O (R02722, EC 4.2.1.20). Catalysed by tryptophan synthase alpha chain: FXF46_06340; tryptophan synthase beta chain: trpB (FXF46_06335).

## Threonine biosynthesis, aspartate => homoserine => threonine (module M00018, complete in this genome)
(1) L-Aspartate <=> 4-Phospho-L-aspartate. ATP + L-Aspartate <=> ADP + 4-Phospho-L-aspartate (R00480, EC 2.7.2.4). Catalysed by aspartate kinase: FXF46_15125.
(2) 4-Phospho-L-aspartate <=> L-Aspartate 4-semialdehyde. L-Aspartate 4-semialdehyde + Orthophosphate + NADP+ <=> 4-Phospho-L-aspartate + NADPH + H+ (R02291, EC 1.2.1.11). Catalysed by aspartate-semialdehyde dehydrogenase: FXF46_04795.
(3) L-Aspartate 4-semialdehyde <=> L-Homoserine. L-Homoserine + NAD+ <=> L-Aspartate 4-semialdehyde + NADH + H+ (R01773, EC 1.1.1.3). Catalysed by homoserine dehydrogenase: FXF46_07980. Alternatively: L-Homoserine + NADP+ <=> L-Aspartate 4-semialdehyde + NADPH + H+ (R01775, EC 1.1.1.3). Catalysed by homoserine dehydrogenase: FXF46_07980.
(4) L-Homoserine <=> O-Phospho-L-homoserine. ATP + L-Homoserine <=> ADP + O-Phospho-L-homoserine (R01771, EC 2.7.1.39). Catalysed by homoserine kinase type II: FXF46_00295.
(5) O-Phospho-L-homoserine <=> L-Threonine. O-Phospho-L-homoserine + H2O <=> L-Threonine + Orthophosphate (R01466, EC 4.2.3.1). Catalysed by threonine synthase: FXF46_09870.

## Leucine biosynthesis, 2-oxoisovalerate => 2-oxoisocaproate (module M00432, complete in this genome)
(1) 3-Methyl-2-oxobutanoic acid + Acetyl-CoA <=> alpha-Isopropylmalate. alpha-Isopropylmalate + CoA <=> Acetyl-CoA + 3-Methyl-2-oxobutanoic acid + H2O (R01213, EC 2.3.3.13). Catalysed by 2-isopropylmalate synthase: FXF46_09570.
(2) alpha-Isopropylmalate <=> (2R,3S)-3-Isopropylmalate. alpha-Isopropylmalate <=> 2-Isopropylmaleate + H2O (R03968, EC 4.2.1.33). Catalysed by 3-isopropylmalate/(R)-2-methylmalate dehydratase large subunit: leuC (FXF46_00375); 3-isopropylmalate/(R)-2-methylmalate dehydratase small subunit: leuD (FXF46_00370). Then: (2R,3S)-3-Isopropylmalate <=> 2-Isopropylmaleate + H2O (R04001, EC 4.2.1.33). Catalysed by 3-isopropylmalate/(R)-2-methylmalate dehydratase large subunit: leuC; 3-isopropylmalate/(R)-2-methylmalate dehydratase small subunit: leuD.
(3) (2R,3S)-3-Isopropylmalate => 4-Methyl-2-oxopentanoate. (2R,3S)-3-Isopropylmalate + NAD+ <=> (2S)-2-Isopropyl-3-oxosuccinate + NADH + H+ (R04426, EC 1.1.1.85). Catalysed by 3-isopropylmalate dehydrogenase: leuB (FXF46_00365). Then: 4-Methyl-2-oxopentanoate + CO2 <=> (2S)-2-Isopropyl-3-oxosuccinate (R01652). Non-enzymatic.

## dTDP-L-Rha biosynthesis, Glc-1P => dTDP-L-Rha (module M00793, complete in this genome)
(1) D-Glucose 1-phosphate <=> dTDP-glucose. dTTP + D-Glucose 1-phosphate <=> Diphosphate + dTDP-glucose (R02328, EC 2.7.7.24). Catalysed by glucose-1-phosphate thymidylyltransferase: rfbA (FXF46_05630).
(2) dTDP-glucose <=> dTDP-4-oxo-6-deoxy-D-glucose. dTDP-glucose <=> dTDP-4-oxo-6-deoxy-D-glucose + H2O (R06513, EC 4.2.1.46). Catalysed by dTDP-glucose 4,6-dehydratase: rfbB (FXF46_05635).
(3) dTDP-4-oxo-6-deoxy-D-glucose <=> dTDP-4-dehydro-beta-L-rhamnose (R06514, EC 5.1.3.13). Catalysed by dTDP-4-dehydrorhamnose 3,5-epimerase: rfbC (FXF46_05625).
(4) dTDP-4-dehydro-beta-L-rhamnose <=> dTDP-L-rhamnose. dTDP-L-rhamnose + NADP+ <=> dTDP-4-dehydro-beta-L-rhamnose + NADPH + H+ (R02777, EC 1.1.1.133). Catalysed by dTDP-4-dehydrorhamnose reductase: rfbD (FXF46_05620).

## Riboflavin biosynthesis, plants and bacteria, GTP => riboflavin/FMN/FAD (module M00125, partly present)
(1) GTP <=> 2,5-Diamino-6-(5-phospho-D-ribosylamino)pyrimidin-4(3H)-one. GTP + 4 H2O <=> Formate + 2,5-Diamino-6-(5-phospho-D-ribosylamino)pyrimidin-4(3H)-one + 2 Orthophosphate (R00425, EC 3.5.4.25). Catalysed by 3,4-dihydroxy 2-butanone 4-phosphate synthase / GTP cyclohydrolase II: ribB (FXF46_05305).
(2) 2,5-Diamino-6-(5-phospho-D-ribosylamino)pyrimidin-4(3H)-one <=> 5-Amino-6-(5'-phosphoribosylamino)uracil. 2,5-Diamino-6-(5-phospho-D-ribosylamino)pyrimidin-4(3H)-one + H2O <=> 5-Amino-6-(5'-phosphoribosylamino)uracil + Ammonia (R03459, EC 3.5.4.26). Catalysed by diaminohydroxyphosphoribosylaminopyrimidine deaminase / 5-amino-6-(5-phosphoribosylamino)uracil reductase: ribD (FXF46_05295).
(3) 5-Amino-6-(5'-phosphoribosylamino)uracil <=> 5-Amino-6-(5'-phospho-D-ribitylamino)uracil. 5-Amino-6-(5'-phospho-D-ribitylamino)uracil + NADP+ <=> 5-Amino-6-(5'-phosphoribosylamino)uracil + NADPH + H+ (R03458, EC 1.1.1.193). Catalysed by diaminohydroxyphosphoribosylaminopyrimidine deaminase / 5-amino-6-(5-phosphoribosylamino)uracil reductase: ribD.
(4) 5-Amino-6-(5'-phospho-D-ribitylamino)uracil <=> 5-Amino-6-(1-D-ribitylamino)uracil. Reaction R07280. No gene is listed for this step.
(5) New starting compound: D-Ribulose 5-phosphate <=> L-3,4-Dihydroxybutan-2-one 4-phosphate. D-Ribulose 5-phosphate <=> L-3,4-Dihydroxybutan-2-one 4-phosphate + Formate (R07281, EC 4.1.99.12). Catalysed by 3,4-dihydroxy 2-butanone 4-phosphate synthase / GTP cyclohydrolase II: ribB.
(6) 5-Amino-6-(1-D-ribitylamino)uracil + L-3,4-Dihydroxybutan-2-one 4-phosphate <=> 6,7-Dimethyl-8-(D-ribityl)lumazine. 5-Amino-6-(1-D-ribitylamino)uracil + L-3,4-Dihydroxybutan-2-one 4-phosphate <=> 6,7-Dimethyl-8-(D-ribityl)lumazine + 2 H2O + Orthophosphate (R04457, EC 2.5.1.78). Catalysed by 6,7-dimethyl-8-ribityllumazine synthase: FXF46_05310.
(7) 6,7-Dimethyl-8-(D-ribityl)lumazine <=> Riboflavin. 2 6,7-Dimethyl-8-(D-ribityl)lumazine <=> Riboflavin + 5-Amino-6-(1-D-ribitylamino)uracil (R00066, EC 2.5.1.9). Catalysed by riboflavin synthase: FXF46_05300.
(8) Riboflavin <=> FMN. ATP + Riboflavin <=> ADP + FMN (R00549, EC 2.7.1.26). Catalysed by riboflavin kinase / FMN adenylyltransferase: FXF46_06570.
(9) FMN <=> FAD. ATP + FMN <=> Diphosphate + FAD (R00161, EC 2.7.7.2). Catalysed by riboflavin kinase / FMN adenylyltransferase: FXF46_06570.

## C5 isoprenoid biosynthesis, non-mevalonate pathway (module M00096, partly present)
(1) D-Glyceraldehyde 3-phosphate + Pyruvate <=> 1-Deoxy-D-xylulose 5-phosphate. Pyruvate + D-Glyceraldehyde 3-phosphate <=> 1-Deoxy-D-xylulose 5-phosphate + CO2 (R05636, EC 2.2.1.7). Catalysed by 1-deoxy-D-xylulose-5-phosphate synthase: FXF46_00855.
(2) 1-Deoxy-D-xylulose 5-phosphate <=> 2-C-Methyl-D-erythritol 4-phosphate. 2-C-Methyl-D-erythritol 4-phosphate + NADP+ <=> 1-Deoxy-D-xylulose 5-phosphate + NADPH + H+ (R05688, EC 1.1.1.267). Catalysed by 1-deoxy-D-xylulose-5-phosphate reductoisomerase: FXF46_09245.
(3) 2-C-Methyl-D-erythritol 4-phosphate <=> 4-(Cytidine 5'-diphospho)-2-C-methyl-D-erythritol. 2-C-Methyl-D-erythritol 4-phosphate + CTP <=> 4-(Cytidine 5'-diphospho)-2-C-methyl-D-erythritol + Diphosphate (R05633, EC 2.7.7.60). Catalysed by 2-C-methyl-D-erythritol 4-phosphate cytidylyltransferase / 2-C-methyl-D-erythritol 2,4-cyclodiphosphate synthase: ispF (FXF46_08705).
(4) 4-(Cytidine 5'-diphospho)-2-C-methyl-D-erythritol <=> 2-Phospho-4-(cytidine 5'-diphospho)-2-C-methyl-D-erythritol. 4-(Cytidine 5'-diphospho)-2-C-methyl-D-erythritol + ATP <=> 2-Phospho-4-(cytidine 5'-diphospho)-2-C-methyl-D-erythritol + ADP (R05634, EC 2.7.1.148). Catalysed by 4-diphosphocytidyl-2-C-methyl-D-erythritol kinase: FXF46_08170.
(5) 2-Phospho-4-(cytidine 5'-diphospho)-2-C-methyl-D-erythritol <=> 2-C-Methyl-D-erythritol 2,4-cyclodiphosphate. 2-Phospho-4-(cytidine 5'-diphospho)-2-C-methyl-D-erythritol <=> 2-C-Methyl-D-erythritol 2,4-cyclodiphosphate + CMP (R05637, EC 4.6.1.12). Catalysed by 2-C-methyl-D-erythritol 4-phosphate cytidylyltransferase / 2-C-methyl-D-erythritol 2,4-cyclodiphosphate synthase: ispF.
(6) 2-C-Methyl-D-erythritol 2,4-cyclodiphosphate <=> 1-Hydroxy-2-methyl-2-butenyl 4-diphosphate. 2-C-Methyl-D-erythritol 2,4-cyclodiphosphate + 2 Reduced ferredoxin <=> 1-Hydroxy-2-methyl-2-butenyl 4-diphosphate + H2O + 2 Oxidized ferredoxin (R08689, EC 1.17.7.1). Catalysed by (E)-4-hydroxy-3-methylbut-2-enyl-diphosphate synthase: ispG (FXF46_15110). Alternatively: 1-Hydroxy-2-methyl-2-butenyl 4-diphosphate + H2O + Oxidized flavodoxin <=> 2-C-Methyl-D-erythritol 2,4-cyclodiphosphate + Reduced flavodoxin (R10859, EC 1.17.7.3). Catalysed by (E)-4-hydroxy-3-methylbut-2-enyl-diphosphate synthase: ispG.
(7) 1-Hydroxy-2-methyl-2-butenyl 4-diphosphate <=> Isopentenyl diphosphate. 1-Hydroxy-2-methyl-2-butenyl 4-diphosphate + 2 Reduced ferredoxin + 2 H+ <=> Isopentenyl diphosphate + 2 Oxidized ferredoxin + H2O (R05884, EC 1.17.7.4). Catalysed by 4-hydroxy-3-methylbut-2-en-1-yl diphosphate reductase: ispH (FXF46_00300).
(8) Isopentenyl diphosphate <=> Dimethylallyl diphosphate. Reaction R01123. No gene is listed for this step.

## Lysine biosynthesis, DAP aminotransferase pathway, aspartate => lysine (module M00527, partly present)
(1) L-Aspartate <=> 4-Phospho-L-aspartate. Reaction R00480 (FXF46_15125), as in step 1 of module M00018.
(2) 4-Phospho-L-aspartate <=> L-Aspartate 4-semialdehyde. Reaction R02291 (FXF46_04795), as in step 2 of module M00018.
(3) L-Aspartate 4-semialdehyde <=> (2S,4S)-4-Hydroxy-2,3,4,5-tetrahydrodipicolinate. L-Aspartate 4-semialdehyde + Pyruvate <=> (2S,4S)-4-Hydroxy-2,3,4,5-tetrahydrodipicolinate + H2O (R10147, EC 4.3.3.7). Catalysed by 4-hydroxy-tetrahydrodipicolinate synthase: FXF46_02680, FXF46_02720, FXF46_15250, FXF46_15990.
(4) (2S,4S)-4-Hydroxy-2,3,4,5-tetrahydrodipicolinate <=> 2,3,4,5-Tetrahydrodipicolinate. 2,3,4,5-Tetrahydrodipicolinate + NAD+ + H2O <=> (2S,4S)-4-Hydroxy-2,3,4,5-tetrahydrodipicolinate + NADH + H+ (R04198, EC 1.17.1.8). Catalysed by 4-hydroxy-tetrahydrodipicolinate reductase: FXF46_04700. Alternatively: 2,3,4,5-Tetrahydrodipicolinate + NADP+ + H2O <=> (2S,4S)-4-Hydroxy-2,3,4,5-tetrahydrodipicolinate + NADPH + H+ (R04199, EC 1.17.1.8). Catalysed by 4-hydroxy-tetrahydrodipicolinate reductase: FXF46_04700.
(5) 2,3,4,5-Tetrahydrodipicolinate <=> LL-2,6-Diaminoheptanedioate. Reaction R07613. No gene is listed for this step.
(6) LL-2,6-Diaminoheptanedioate <=> meso-2,6-Diaminoheptanedioate (R02735, EC 5.1.1.7). Catalysed by diaminopimelate epimerase: FXF46_02860.
(7) meso-2,6-Diaminoheptanedioate <=> L-Lysine. meso-2,6-Diaminoheptanedioate <=> L-Lysine + CO2 (R00451, EC 4.1.1.20). Catalysed by diaminopimelate decarboxylase: lysA (FXF46_10265).

## Heme biosynthesis, plants and bacteria, glutamate => heme (module M00121, partly present)
(1) L-Glutamate <=> L-Glutamyl-tRNA(Glu). tRNA(Glu) + L-Glutamate + ATP <=> L-Glutamyl-tRNA(Glu) + Diphosphate + AMP (R05578, EC 6.1.1.17). Catalysed by glutamyl-tRNA synthetase: FXF46_06715, FXF46_09010.
(2) L-Glutamyl-tRNA(Glu) <=> (S)-4-Amino-5-oxopentanoate. Reaction R04109. No gene is listed for this step.
(3) (S)-4-Amino-5-oxopentanoate <=> 5-Aminolevulinate. Reaction R02272. No gene is listed for this step.
(4) 5-Aminolevulinate <=> Porphobilinogen. 2 5-Aminolevulinate <=> Porphobilinogen + 2 H2O (R00036, EC 4.2.1.24). Catalysed by porphobilinogen synthase: hemB (FXF46_14080).
(5) Porphobilinogen <=> Hydroxymethylbilane. 4 Porphobilinogen + H2O <=> Hydroxymethylbilane + 4 Ammonia (R00084, EC 2.5.1.61). Catalysed by hydroxymethylbilane synthase: hemC (FXF46_09945).
(6) Hydroxymethylbilane <=> Uroporphyrinogen III. Hydroxymethylbilane <=> Uroporphyrinogen III + H2O (R03165, EC 4.2.1.75). Catalysed by uroporphyrinogen-III synthase: FXF46_09950.
(7) Uroporphyrinogen III <=> Coproporphyrinogen III. Uroporphyrinogen III <=> Coproporphyrinogen III + 4 CO2 (R03197, EC 4.1.1.37). Catalysed by uroporphyrinogen decarboxylase: FXF46_05550.
(8) Coproporphyrinogen III <=> Protoporphyrinogen IX. Coproporphyrinogen III + Oxygen <=> Protoporphyrinogen IX + 2 CO2 + 2 H2O (R03220, EC 1.3.3.3). Catalysed by coproporphyrinogen III oxidase: hemF (FXF46_10035).
(9) Protoporphyrinogen IX => Protoporphyrin. Protoporphyrinogen IX + 3 Acceptor <=> Protoporphyrin + 3 Reduced acceptor (R12605, EC 1.3.99.-). Catalysed by protoporphyrinogen IX oxidase: hemJ (FXF46_05540).
(10) Protoporphyrin <=> Heme. Protoporphyrin + Fe2+ <=> Heme + 2 H+ (R00310, EC 4.98.1.1). Catalysed by protoporphyrin/coproporphyrin ferrochelatase: FXF46_04770.

## Siroheme biosynthesis, glutamyl-tRNA => siroheme (module M00846, partly present)
(1) L-Glutamyl-tRNA(Glu) <=> (S)-4-Amino-5-oxopentanoate. Reaction R04109. No gene is listed for this step.
(2) (S)-4-Amino-5-oxopentanoate <=> 5-Aminolevulinate. Reaction R02272. No gene is listed for this step.
(3) 5-Aminolevulinate <=> Porphobilinogen. Reaction R00036 (hemB), as in step 4 of module M00121.
(4) Porphobilinogen <=> Hydroxymethylbilane. Reaction R00084 (hemC), as in step 5 of module M00121.
(5) Hydroxymethylbilane <=> Uroporphyrinogen III. Reaction R03165 (FXF46_09950), as in step 6 of module M00121.
(6) Uroporphyrinogen III <=> Precorrin 2. 2 S-Adenosyl-L-methionine + Uroporphyrinogen III <=> 2 S-Adenosyl-L-homocysteine + Precorrin 2 (R03194, EC 2.1.1.107). Catalysed by uroporphyrin-III C-methyltransferase / precorrin-2 dehydrogenase / sirohydrochlorin ferrochelatase: cobA (FXF46_10865).
(7) Precorrin 2 <=> Sirohydrochlorin. Precorrin 2 + NAD+ <=> Sirohydrochlorin + NADH + H+ (R03947, EC 1.3.1.76). Catalysed by uroporphyrin-III C-methyltransferase / precorrin-2 dehydrogenase / sirohydrochlorin ferrochelatase: cobA.
(8) Sirohydrochlorin <=> Siroheme. Siroheme + 2 H+ <=> Fe2+ + Sirohydrochlorin (R02864, EC 4.99.1.4). Catalysed by uroporphyrin-III C-methyltransferase / precorrin-2 dehydrogenase / sirohydrochlorin ferrochelatase: cobA.

## Ubiquinone biosynthesis, prokaryotes, chorismate (+ polyprenyl-PP) => ubiquinol (module M00117, partly present)
(1) Chorismate <=> 4-Hydroxybenzoate. Reaction R01302. No gene is listed for this step.
(2) 4-Hydroxybenzoate + all-trans-Polyprenyl diphosphate <=> 4-Hydroxy-3-polyprenylbenzoate. all-trans-Polyprenyl diphosphate + 4-Hydroxybenzoate <=> 4-Hydroxy-3-polyprenylbenzoate + Diphosphate (R05000, EC 2.5.1.39). Catalysed by 4-hydroxybenzoate polyprenyltransferase: ubiA (FXF46_10420).
(3) 4-Hydroxy-3-polyprenylbenzoate <=> 2-Polyprenylphenol. Reaction R04985. No gene is listed for this step.
(4) 2-Polyprenylphenol <=> 2-Polyprenyl-6-hydroxyphenol. Reaction R08768. No gene is listed for this step.
(5) 2-Polyprenyl-6-hydroxyphenol <=> 2-Polyprenyl-6-methoxyphenol. 2-Polyprenyl-6-hydroxyphenol + S-Adenosyl-L-methionine <=> 2-Polyprenyl-6-methoxyphenol + S-Adenosyl-L-homocysteine (R08769, EC 2.1.1.222). Catalysed by 2-polyprenyl-6-hydroxyphenyl methylase / 3-demethylubiquinone-9 3-methyltransferase: ubiG (FXF46_15130).
(6) 2-Polyprenyl-6-methoxyphenol <=> 2-Methoxy-6-all-trans-polyprenyl-1,4-benzoquinol. 2-Polyprenyl-6-methoxyphenol + Oxygen <=> 2-Methoxy-6-all-trans-polyprenyl-1,4-benzoquinol + H2O (R12658, EC 1.14.13.-). Catalysed by 2-octaprenyl-6-methoxyphenol hydroxylase: FXF46_04060.
(7) 2-Methoxy-6-all-trans-polyprenyl-1,4-benzoquinol <=> 5-Methoxy-2-methyl-3-(all-trans-polyprenyl)benzene-1,4-diol. S-Adenosyl-L-methionine + 2-Methoxy-6-all-trans-polyprenyl-1,4-benzoquinol <=> S-Adenosyl-L-homocysteine + 5-Methoxy-2-methyl-3-(all-trans-polyprenyl)benzene-1,4-diol (R09737, EC 2.1.1.201). Catalysed by demethylmenaquinone methyltransferase / 2-methoxy-6-polyprenyl-1,4-benzoquinol methylase: FXF46_14910.
(8) 5-Methoxy-2-methyl-3-(all-trans-polyprenyl)benzene-1,4-diol <=> 3-Demethylubiquinol. Reaction R12067. No gene is listed for this step.
(9) 3-Demethylubiquinol <=> Ubiquinol. S-Adenosyl-L-methionine + 3-Demethylubiquinol <=> S-Adenosyl-L-homocysteine + Ubiquinol (R12657, EC 2.1.1.64). Catalysed by 2-polyprenyl-6-hydroxyphenyl methylase / 3-demethylubiquinone-9 3-methyltransferase: ubiG.

## Ornithine-ammonia cycle (module M00978, partly present)
(1) Ammonia <=> L-Glutamine. ATP + L-Glutamate + Ammonia <=> ADP + Orthophosphate + L-Glutamine (R00253, EC 6.3.1.2). Catalysed by glutamine synthetase: glnA (FXF46_05960), FXF46_11615, glnT (FXF46_11725).
(2) L-Glutamine <=> Carbamoyl phosphate. 2 ATP + L-Glutamine + HCO3- + H2O <=> 2 ADP + Orthophosphate + L-Glutamate + Carbamoyl phosphate (R00575, EC 6.3.5.5). Catalysed by carbamoyl-phosphate synthase large subunit: carB (FXF46_01230); carbamoyl-phosphate synthase small subunit: carA (FXF46_01225).
(3) Carbamoyl phosphate <=> L-Citrulline. Carbamoyl phosphate + L-Ornithine <=> Orthophosphate + L-Citrulline (R01398, EC 2.1.3.3). Catalysed by ornithine carbamoyltransferase: argF (FXF46_06525).
(4) L-Citrulline <=> N-(L-Arginino)succinate. ATP + L-Citrulline + L-Aspartate <=> AMP + Diphosphate + N-(L-Arginino)succinate (R01954, EC 6.3.4.5). Catalysed by argininosuccinate synthase: FXF46_00880.
(5) N-(L-Arginino)succinate <=> L-Arginine. N-(L-Arginino)succinate <=> Fumarate + L-Arginine (R01086, EC 4.3.2.1). Catalysed by argininosuccinate lyase: argH (FXF46_10320).
(6) L-Arginine <=> CO2 + Ammonia. Reaction R13308. No gene is listed for this step.

## Trehalose biosynthesis, D-glucose-1P => trehalose (module M00565, partly present)
(1) D-Glucose 1-phosphate <=> ADP-glucose. Reaction R00948. No gene is listed for this step.
(2) ADP-glucose <=> Amylose. ADP-glucose + Amylose <=> ADP + Amylose (R02421, EC 2.4.1.21). Catalysed by starch synthase: glgA (FXF46_07250).
(3) Amylose <=> Starch (R02110, EC 2.4.1.18). Catalysed by 1,4-alpha-glucan branching enzyme: glgB (FXF46_07245).
(4) Starch <=> Maltodextrin. Starch + n H2O <=> (n+1) Maltodextrin (R11261, EC 3.2.1.68). Catalysed by isoamylase: glgX (FXF46_07255).
(5) Maltodextrin <=> 1-alpha-D-[(1->4)-alpha-D-Glucosyl](n-1)-alpha-D-glucopyranoside. Reaction R01824. No gene is listed for this step.
(6) 1-alpha-D-[(1->4)-alpha-D-Glucosyl](n-1)-alpha-D-glucopyranoside <=> alpha,alpha-Trehalose. 1-alpha-D-[(1->4)-alpha-D-Glucosyl](n-1)-alpha-D-glucopyranoside + H2O <=> alpha,alpha-Trehalose + Maltodextrin (R11256, EC 3.2.1.141). Catalysed by maltooligosyltrehalose trehalohydrolase: treZ (FXF46_07240).

## Phenylalanine biosynthesis, chorismate => phenylpyruvate => phenylalanine (module M00024, partly present)
(1) Chorismate <=> Prephenate (R01715, EC 5.4.99.5). Catalysed by chorismate mutase: FXF46_10555.
(2) Prephenate <=> Phenylpyruvate. Prephenate <=> Phenylpyruvate + H2O + CO2 (R01373, EC 4.2.1.51). Catalysed by prephenate dehydratase: FXF46_15255.
(3) Phenylpyruvate <=> L-Phenylalanine. L-Phenylalanine + 2-Oxoglutarate <=> Phenylpyruvate + L-Glutamate (R00694, EC 2.6.1.1, 2.6.1.9). Catalysed by aspartate aminotransferase: FXF46_00355, FXF46_00360; histidinol-phosphate aminotransferase: FXF46_08875, FXF46_13805.

## C10-C20 isoprenoid biosynthesis, bacteria (module M00364, partly present)
(1) Dimethylallyl diphosphate + Isopentenyl diphosphate <=> Geranyl diphosphate. Dimethylallyl diphosphate + Isopentenyl diphosphate <=> Diphosphate + Geranyl diphosphate (R01658, EC 2.5.1.1). Catalysed by farnesyl diphosphate synthase: FXF46_00850.
(2) Geranyl diphosphate + Isopentenyl diphosphate <=> trans,trans-Farnesyl diphosphate. Geranyl diphosphate + Isopentenyl diphosphate <=> Diphosphate + trans,trans-Farnesyl diphosphate (R02003, EC 2.5.1.10). Catalysed by farnesyl diphosphate synthase: FXF46_00850.
(3) trans,trans-Farnesyl diphosphate + Isopentenyl diphosphate <=> Geranylgeranyl diphosphate. Reaction R02061. No gene is listed for this step.

## Further reactions
15-cis-Phytoene <=> all-trans-Phytofluene. 15-cis-Phytoene + Acceptor <=> all-trans-Phytofluene + Reduced acceptor (R09692, EC 1.3.99.28, 1.3.99.29, 1.3.99.31). Catalysed by phytoene desaturase: crtI (FXF46_11905), crtI (FXF46_15795).
all-trans-Phytofluene <=> all-trans-zeta-Carotene. all-trans-Phytofluene + Acceptor <=> all-trans-zeta-Carotene + Reduced acceptor (R04787, EC 1.3.99.28, 1.3.99.29, 1.3.99.31). Catalysed by phytoene desaturase: crtI.
all-trans-zeta-Carotene <=> all-trans-Neurosporene. all-trans-zeta-Carotene + Reduced acceptor + Oxygen <=> all-trans-Neurosporene + 2 H2O + Acceptor (R04798, EC 1.3.99.26, 1.3.99.28, 1.3.99.31). Catalysed by phytoene desaturase: crtI.
all-trans-Neurosporene <=> Lycopene. all-trans-Neurosporene + Reduced acceptor + Oxygen <=> Lycopene + Acceptor + 2 H2O (R04800, EC 1.3.99.26, 1.3.99.31). Catalysed by phytoene desaturase: crtI.
(5S,6S)-6-Amino-5-hydroxycyclohexa-1,3-diene-1-carboxylate <=> (1R,6S)-6-Amino-5-oxocyclohex-2-ene-1-carboxylate (R09707, EC 5.3.3.17). Catalysed by trans-2,3-dihydro-3-hydroxyanthranilate isomerase: FXF46_02960.
2-Phosphoglycolate <=> Glycolate. 2-Phosphoglycolate + H2O <=> Glycolate + Orthophosphate (R01334, EC 3.1.3.18). Catalysed by phosphoglycolate phosphatase: FXF46_07825.
Hydrogen peroxide <=> Oxygen. 2 Hydrogen peroxide <=> Oxygen + 2 H2O (R00009, EC 1.11.1.6). Catalysed by catalase: FXF46_05830, FXF46_06160.
Glycine <=> L-Serine. 5,10-Methylenetetrahydrofolate + Glycine + H2O <=> Tetrahydrofolate + L-Serine (R00945, EC 2.1.2.1). Catalysed by glycine hydroxymethyltransferase: FXF46_14090.
Glycine <=> Ammonia. Glycine + Tetrahydrofolate + NAD+ <=> 5,10-Methylenetetrahydrofolate + Ammonia + CO2 + NADH + H+ (R01221, EC 1.4.1.27). Catalysed by glycine cleavage system P protein (glycine dehydrogenase): gcvP (FXF46_05930); dihydrolipoyl dehydrogenase: lpdA (FXF46_13995); glycine cleavage system T protein (aminomethyltransferase): gcvT (FXF46_05920); glycine cleavage system H protein: gcvH (FXF46_05925).
Demethylmenaquinol <=> Menaquinol. Demethylmenaquinol + S-Adenosyl-L-methionine <=> Menaquinol + S-Adenosyl-L-homocysteine (R09736, EC 2.1.1.163). Catalysed by demethylmenaquinone methyltransferase / 2-methoxy-6-polyprenyl-1,4-benzoquinol methylase: FXF46_14910.
D-Fructose 6-phosphate <=> D-Mannose 6-phosphate. D-Mannose 6-phosphate <=> D-Fructose 6-phosphate (R00772, EC 5.3.1.8). Catalysed by mannose-1-phosphate guanylyltransferase / mannose-6-phosphate isomerase: FXF46_01905.
D-Mannose 6-phosphate <=> D-Mannose 1-phosphate (R01818, EC 5.4.2.8). Catalysed by phosphomannomutase: FXF46_15160.
D-Mannose 1-phosphate <=> GDP-mannose. GTP + D-Mannose 1-phosphate <=> Diphosphate + GDP-mannose (R00885, EC 2.7.7.13). Catalysed by mannose-1-phosphate guanylyltransferase / mannose-6-phosphate isomerase: FXF46_01905.
L-Galactose <=> L-Galactono-1,4-lactone. L-Galactose + NAD+ <=> L-Galactono-1,4-lactone + NADH + H+ (R07675, EC 1.1.1.122). Catalysed by D-threo-aldose 1-dehydrogenase: FXF46_13310.
Glycine <=> 5-Aminolevulinate. Succinyl-CoA + Glycine <=> 5-Aminolevulinate + CoA + CO2 (R00830, EC 2.3.1.37). Catalysed by 5-aminolevulinate synthase: hemA (FXF46_08540).
Anthraniloyl-CoA <=> 2-Methylquinolin-4-ol. Anthraniloyl-CoA + 2 Malonyl-CoA <=> 2-Methylquinolin-4-ol + 3 CO2 + 3 CoA (R12049, EC 2.3.1.-). Catalysed by acyl carrier protein: FXF46_10750, FXF46_10830.
Indoleglycerol phosphate <=> Indole. Indoleglycerol phosphate <=> Indole + D-Glyceraldehyde 3-phosphate (R02340, EC 4.2.1.20). Catalysed by tryptophan synthase alpha chain: FXF46_06340; tryptophan synthase beta chain: trpB.
L-Methionine <=> S-Adenosyl-L-methionine. Orthophosphate + Diphosphate + S-Adenosyl-L-methionine <=> ATP + L-Methionine + H2O (R00177, EC 2.5.1.6). Catalysed by S-adenosylmethionine synthetase: FXF46_04710.
L-Tryptophan <=> Tryptamine. L-Tryptophan <=> Tryptamine + CO2 (R00685, EC 4.1.1.105, 4.1.1.28). Catalysed by aromatic-L-amino-acid/L-tryptophan decarboxylase: ubiquinol.
Acetyl-CoA + Oxaloacetate <=> Citrate. Citrate + CoA <=> Acetyl-CoA + H2O + Oxaloacetate (R00351, EC 2.3.3.1). Catalysed by citrate synthase: FXF46_10540.
Citrate <=> cis-Aconitate. Citrate <=> cis-Aconitate + H2O (R01325, EC 4.2.1.3). Catalysed by aconitate hydratase A / 2-methylisocitrate dehydratase: acnA (FXF46_03530).
cis-Aconitate <=> Isocitrate. Isocitrate <=> cis-Aconitate + H2O (R01900, EC 4.2.1.3). Catalysed by aconitate hydratase A / 2-methylisocitrate dehydratase: acnA.
L-Serine <=> O-Acetyl-L-serine. L-Serine + Acetyl-CoA <=> O-Acetyl-L-serine + CoA (R00586, EC 2.3.1.30). Catalysed by serine O-acetyltransferase: cysE (FXF46_04065).
L-Arogenate <=> L-Tyrosine. L-Arogenate + NAD+ <=> L-Tyrosine + CO2 + NADH + H+ (R00732, EC 1.3.1.43). Catalysed by cyclohexadieny/prephenate dehydrogenase: FXF46_13780.
L-Arogenate <=> L-Phenylalanine. L-Arogenate <=> L-Phenylalanine + H2O + CO2 (R00691, EC 4.2.1.51). Catalysed by prephenate dehydratase: FXF46_15255.
L-Glutamate + L-Cysteine => gamma-L-Glutamyl-L-cysteine. ATP + L-Glutamate + L-Cysteine <=> ADP + Orthophosphate + gamma-L-Glutamyl-L-cysteine (R00894, EC 6.3.2.2). Catalysed by glutamate---cysteine ligase: FXF46_10430.
trans,trans-Farnesyl diphosphate <=> di-trans,poly-cis-Undecaprenyl diphosphate. trans,trans-Farnesyl diphosphate + 8 Isopentenyl diphosphate <=> di-trans,poly-cis-Undecaprenyl diphosphate + 8 Diphosphate (R06447, EC 2.5.1.31). Catalysed by undecaprenyl diphosphate synthase: uppS (FXF46_09235).
trans,trans-Farnesyl diphosphate <=> all-trans-Octaprenyl diphosphate. trans,trans-Farnesyl diphosphate + 5 Isopentenyl diphosphate <=> all-trans-Octaprenyl diphosphate + 5 Diphosphate (R09248, EC 2.5.1.90). Catalysed by octaprenyl-diphosphate synthase: FXF46_10520.
Acyl-carrier protein + Malonyl-CoA <=> Malonyl-[acyl-carrier protein]. Malonyl-CoA + Acyl-carrier protein <=> CoA + Malonyl-[acyl-carrier protein] (R01626, EC 2.3.1.39). Catalysed by [acyl-carrier-protein] S-malonyltransferase: fabD (FXF46_10740).
Acetyl-CoA <=> Malonyl-CoA. ATP + Acetyl-CoA + HCO3- <=> ADP + Orthophosphate + Malonyl-CoA (R00742, EC 6.4.1.2). Catalysed by acetyl-CoA carboxylase, biotin carboxylase subunit: accC (FXF46_01825), accC (FXF46_12315); acetyl-CoA carboxylase carboxyl transferase subunit alpha: FXF46_09120; acetyl-CoA carboxylase carboxyl transferase subunit beta: FXF46_06350; acetyl-CoA carboxylase biotin carboxyl carrier protein: FXF46_01830, accB (FXF46_12310), FXF46_12320.
Acetaldehyde <=> Acetate. Acetaldehyde + NAD+ + H2O <=> Acetate + NADH + H+ (R00710, EC 1.2.1.3). Catalysed by aldehyde dehydrogenase (NAD+): FXF46_02350.
